Cardiolipin Biosynthesis CL(15:0/i-18:0/22:0/22:0) (SMP0279714)

Organism: Mus musculus
Category: Metabolite Pathway / Metabolic

Description
Cardiolipin (CL) is an important component of the inner mitochondrial membrane where it constitutes about 20% of the total lipid composition. It is essential for the optimal function of numerous enzymes that are involved in mitochondrial energy metabolism (Wikipedia). Cardiolipin biosynthesis occurs mainly in the mitochondria, but there also exists an alternative synthesis route for CDP-diacylglycerol that takes place in the endoplasmic reticulum. This second route may supplement this pathway. All membrane-localized enzymes are coloured dark green in the image. First, dihydroxyacetone phosphate (or glycerone phosphate) from glycolysis is used by the cytosolic enzyme glycerol-3-phosphate dehydrogenase [NAD(+)] to synthesize sn-glycerol 3-phosphate. Second, the mitochondrial outer membrane enzyme glycerol-3-phosphate acyltransferase esterifies an acyl-group to the sn-1 position of sn-glycerol 3-phosphate to form 1-acyl-sn-glycerol 3-phosphate (lysophosphatidic acid or LPA). Third, the enzyme 1-acyl-sn-glycerol-3-phosphate acyltransferase converts LPA into phosphatidic acid (PA or 1,2-diacyl-sn-glycerol 3-phosphate) by esterifying an acyl-group to the sn-2 position of the glycerol backbone. PA is then transferred to the inner mitochondrial membrane to continue cardiolipin synthesis. Fourth, magnesium-dependent phosphatidate cytidylyltransferase catalyzes the conversion of PA into CDP-diacylglycerol. Fifth, CDP-diacylglycerol--glycerol-3-phosphate 3-phosphatidyltransferase synthesizes phosphatidylglycerophosphate (PGP). Sixth, phosphatidylglycerophosphatase and protein-tyrosine phosphatase dephosphorylates PGP to form phosphatidylglycerol (PG). Last, cardiolipin synthase catalyzes the synthesis of cardiolipin by transferring a phosphatidyl group from a second CDP-diacylglycerol to PG. It requires a divalent metal cation cofactor.

Reactions among these elements
1. Dihydroxyacetone phosphate + NADH => Glycerol 3-phosphate + NAD; enzyme: Glycerol-3-phosphate dehydrogenase [NAD(+)], cytoplasmic (Gpd1)
2. Pentadecanoyl-CoA + Glycerol 3-phosphate => Coenzyme A + LysoPA(15:0/0:0); enzyme: Glycerol-3-phosphate acyltransferase (Gpam), glycerol-3-phosphate acyltransferase

Proteins
Glycerol-3-phosphate dehydrogenase [NAD(+)], cytoplasmic (Gpd1, P13707); Glycerol-3-phosphate dehydrogenase [NAD(+)], cytoplasmic (Gpd1, Q5DTS5); 1-Acyl-sn-glycerol-3-phosphate acyltransferase epsilon (Agpat5, Q9D1E8); 1-acyl-sn-glycerol-3-phosphate acyltransferase epsilon (Agpat5, Q8CGN6); Phosphatidate cytidylyltransferase 2 (Cds2, Q99L43); Phosphatidate cytidylyltransferase 2 (Cds2, Q6NSU1); CDP-diacylglycerol--glycerol-3-phosphate 3-phosphatidyltransferase, mitochondrial (Pgs1, Q8BHF7); CDP-diacylglycerol--glycerol-3-phosphate 3-phosphatidyltransferase, mitochondrial (Pgs1, Q8R4R7); Phosphatidylglycerophosphatase and protein-tyrosine phosphatase 1 (Ptpmt1, Q66GT5); Phosphatidylglycerophosphatase and protein-tyrosine phosphatase 1 (Ptpmt1, Q9D622); Glycerol-3-phosphate acyltransferase; Cardiolipin synthase

Genes in the diagram
Gpam, Crls1

Metabolites
CDP-DG(22:0/22:0); Coenzyme A; Cytidine monophosphate; Cytidine triphosphate; Dihydroxyacetone phosphate; Glycerol 3-phosphate; Hydrogen Ion; Isooctadecanoyl-CoA; LysoPA(15:0/0:0); NAD; NADH; Pentadecanoyl-CoA; PG(16:0/16:0); Phosphate; Pyrophosphate; Water

References
PMID 3027100, PMID 3755721, PMID 3015943, PMID 1721057, PMID 16682971, PMID 16141072